One subsystem of TRUNC_070 (petemeng/metagenomics-best-practices), a genome-scale metabolic model of an organism or community that the file does not name: 3 reactions and 1 gene.

1. L-glutamine:D-fructose-6-phosphate isomerase (deaminating), EC 2.6.1.16
   L-Glutamine + D-fructose-6-phosphate ⇌ L-Glutamate + D-Glucosamine phosphate  (cytosol)
   Genes: TRUNC_070__k141_33473_21

2. L-glutamine:D-fructose-6-phosphate isomerase (deaminating), EC 2.6.1.16
   L-Glutamine + 6-O-phosphonato-beta-D-fructofuranose ⇌ L-Glutamate + D-Glucosamine phosphate  (cytosol)
   Genes: TRUNC_070__k141_33473_21

3. D-Glucosamine 1-phosphate 1,6-phosphomutase, EC 5.4.2.10
   D-Glucosamine1-phosphate ⇌ D-Glucosamine phosphate  (cytosol)

Subsystem: CMP-legionaminate biosynthesis I